One subsystem of 1111069.0 (lanl/friendlyNets), a genome-scale metabolic model of Thermus sp. CCB_US3_UF1: 19 reactions and 20 genes.
The model file names no subsystems; reactions are grouped by the subsystem or pathway that their identifiers have in BiGG, VMH, KEGG or MetaCyc, so a group may be only a fragment of its pathway.

- Propionyl-CoA + ATP + H2CO3 → D-methylmalonyl-CoA + ADP + Phosphate + H+ in the cytosol. Propanoyl-CoA:carbon-dioxide ligase (ADP-forming) (EC 6.4.1.3), encoded by AEV15751.1 or AEV16231.1.
- L-methylmalonyl-CoA ⇌ D-methylmalonyl-CoA in the cytosol. Methylmalonyl-CoA epimerase (EC 5.1.99.1), encoded by AEV15468.1.
- Dihydrolipoamide + Isobutyryl-CoA ⇌ CoA + S-(2-Methylpropionyl)-dihydrolipoamide in the cytosol. 2-methylpropanoyl-CoA:enzyme N6-(dihydrolipoyl)lysine S-(2-methylpropanoyl)transferase (EC 2.3.1.168), encoded by AEV17083.1.
- Lipoamide + 2-Methyl-1-hydroxypropyl-TPP ⇌ TPP + S-(2-Methylpropionyl)-dihydrolipoamide in the cytosol. rxn07431 (EC 1.2.4.4), encoded by AEV17082.1 and AEV17081.1.
- 3MOP + TPP + H+ → 2-Methyl-1-hydroxybutyl-TPP + CO2 in the cytosol. rxn07434 (EC 1.2.4.4), encoded by AEV17082.1 and AEV17081.1.
- Lipoamide + 2-Methyl-1-hydroxybutyl-TPP ⇌ S-(2-Methylbutanoyl)-dihydrolipoamide-E + TPP in the cytosol. rxn07435 (EC 1.2.4.4), encoded by AEV17082.1 and AEV17081.1.
- 3-Methyl-1-hydroxybutyl-TPP + Lipoamide ⇌ S-(3-Methylbutanoyl)-dihydrolipoamide-E + TPP in the cytosol. rxn07433 (EC 1.2.4.4), encoded by AEV17082.1 and AEV17081.1.
- TPP + H+ + 3-Methyl-2-oxobutanoate → CO2 + 2-Methyl-1-hydroxypropyl-TPP in the cytosol. rxn07430 (EC 1.2.4.4), encoded by AEV17082.1 and AEV17081.1.
- TPP + H+ + 4MOP → CO2 + 3-Methyl-1-hydroxybutyl-TPP in the cytosol. rxn07432 (EC 1.2.4.4), encoded by AEV17082.1 and AEV17081.1.
- Isovaleryl-CoA + Dihydrolipoamide ⇌ CoA + S-(3-Methylbutanoyl)-dihydrolipoamide-E in the cytosol. 3-methylbutanoyl-CoA:enzyme N6-(dihydrolipoyl)lysine S-(3-methylbutanoyl)transferase (EC 2.3.1.168), encoded by AEV17083.1.
- Dihydrolipoamide + 2-Methylbutyryl-CoA ⇌ CoA + S-(2-Methylbutanoyl)-dihydrolipoamide-E in the cytosol. (S)-2-methylbutanoyl-CoA:enzyme N6-(dihydrolipoyl)lysine S-(2-methylbutanoyl)transferase (EC 2.3.1.168), encoded by AEV17083.1.
- L-Isoleucine + 2-Oxoglutarate ⇌ L-Glutamate + 3MOP in the cytosol. L-Isoleucine:2-oxoglutarate aminotransferase (EC 2.6.1.42), encoded by AEV16904.1.
- L-Valine + 2-Oxoglutarate ⇌ L-Glutamate + 3-Methyl-2-oxobutanoate in the cytosol. L-Valine:2-oxoglutarate aminotransferase (EC 2.6.1.42, 2.6.1.6), encoded by AEV16904.1.
- 2-Oxoglutarate + L-Leucine ⇌ 4MOP + L-Glutamate in the cytosol. L-Leucine:2-oxoglutarate aminotransferase (EC 2.6.1.42, 2.6.1.6, 2.6.1.67), encoded by AEV16904.1.
- Methacrylyl-CoA + H2O ⇌ (S)-3-Hydroxyisobutyryl-CoA in the cytosol. (S)-3-Hydroxyisobutyryl-CoA hydro-lyase (EC 4.2.1.17), encoded by AEV16750.1 or AEV15963.1 or AEV15498.1 or AEV17061.1.
- 2-methyl-3-hydroxy-butyryl-CoA ⇌ H2O + Tiglyl-CoA in the cytosol. (2S,3S)-3-Hydroxy-2-methylbutanoyl-CoA hydro-liase (EC 4.2.1.17), encoded by AEV16750.1 or AEV15963.1 or AEV15498.1 or AEV17061.1.
- 3-Oxo-2-methylpropanoate + L-Alanine ⇌ L-3-Amino-isobutyrate + Pyruvate in the cytosol. L-Alanine:3-oxopropanoate aminotransferase (EC 2.6.1.18), encoded by AEV16245.1.
- L-methylmalonyl-CoA ⇌ Succinyl-CoA in the cytosol. (R)-Methylmalonyl-CoA CoA-carbonylmutase (EC 5.4.99.2), encoded by AEV16485.1 or AEV15889.1 or AEV15888.1 or AEV16487.1.
- Acetyl-CoA + Propionyl-CoA ⇌ 2-Methylacetoacetyl-CoA + CoA in the cytosol. acetyl-CoA:propanoyl-CoA 2-C-acetyltransferase (EC 2.3.1.16, 2.3.1.9), encoded by AEV16506.1 or AEV15922.1 or AEV16261.1 or AEV16216.1.

Subsystem: Valine, leucine and isoleucine degradation